Path2Models BMID000000141424: Glucosinolate biosynthesis
Organism: Stigmatella aurantiaca (strain DW4/3-1)
4 reactions and 6 genes.
The model assigns no subsystems; reactions are grouped by the KEGG pathway of their KEGG reaction, so a group may be only a fragment of its pathway. Arrows are two-way because the pipeline did not curate directions.

- 4-methylthio-2-oxobutanoate + an L-amino acid <-> a 2-oxocarboxylate + L-methionine zwitterion in the intracellular. L-methionine:2-oxo-acid aminotransferase (EC 2.6.1.-, 2.6.1.88), no gene assigned. KEGG R08618.
- 3-methyl-2-oxobutanoate + L-glutamate <-> L-valine zwitterion + 2-oxoglutarate in the intracellular. L-Valine:2-oxoglutarate aminotransferase (EC 2.6.1.42, 2.6.1.6), encoded by STAUR_0785 or STAUR_5122 or STAUR_6805 or MetaCyc_GCZI_785_MONOMER or MetaCyc_GCZI_5122_MONOMER or MetaCyc_GCZI_6805_MONOMER. KEGG R01214.
- 2-oxoglutarate + L-isoleucine zwitterion <-> (S)-3-methyl-2-oxovalerate + L-glutamate in the intracellular. L-Isoleucine:2-oxoglutarate aminotransferase (EC 2.6.1.42, 2.6.1.67), encoded by STAUR_0785 or STAUR_5122 or STAUR_6805 or MetaCyc_GCZI_785_MONOMER or MetaCyc_GCZI_5122_MONOMER or MetaCyc_GCZI_6805_MONOMER. KEGG R02199.
- 4-methyl-2-oxopentanoate + L-glutamate <-> L-leucine zwitterion + 2-oxoglutarate in the intracellular. L-Leucine:2-oxoglutarate aminotransferase (EC 2.6.1.42, 2.6.1.6, 2.6.1.67), encoded by STAUR_0785 or STAUR_5122 or STAUR_6805 or MetaCyc_GCZI_785_MONOMER or MetaCyc_GCZI_5122_MONOMER or MetaCyc_GCZI_6805_MONOMER. KEGG R01090.

Genes: STAUR_0785, STAUR_5122, STAUR_6805, MetaCyc_GCZI_785_MONOMER, MetaCyc_GCZI_5122_MONOMER, MetaCyc_GCZI_6805_MONOMER